model_5_8 (marichards/methanococcus): Pantothenate and CoA biosynthesis
Organism: an organism or community that the file does not name
11 reactions and 9 genes.
The model file names no subsystems; reactions are grouped by the subsystem or pathway that their identifiers have in BiGG, VMH, KEGG or MetaCyc, so a group may be only a fragment of its pathway.

1. ATP:pantothenate 4'-phosphotransferase, EC 2.7.1.33
   ATP + PAN ⇌ ADP + 4-phosphopantothenate  (cytosol)
   Genes: fig|267377.1.peg.398

2. phosphopantothenate-cysteine ligase, EC 6.3.2.5
   CTP + L-Cysteine + 4-phosphopantothenate → CMP + PPi + R-4'-Phosphopantothenoyl-L-cysteine  (cytosol)
   Genes: fig|267377.1.peg.204 or fig|267377.1.peg.1606

3. N-[(R)-4'-Phosphopantothenoyl]-L-cysteine carboxy-lyase, EC 4.1.1.36
   H + R-4'-Phosphopantothenoyl-L-cysteine → CO2 + Phosphopantetheine  (cytosol)
   Genes: (fig|267377.1.peg.204 or fig|267377.1.peg.1606) and (fig|267377.1.peg.204 or fig|267377.1.peg.1606)

4. ATP:pantetheine-4'-phosphate adenylyltransferase, EC 2.7.7.3
   ATP + Phosphopantetheine ⇌ PPi + Dephospho-CoA  (cytosol)
   Genes: fig|267377.1.peg.1093

5. ATP:dephospho-CoA 3'-phosphotransferase, EC 2.7.1.24
   ATP + Dephospho-CoA → CoA + ADP  (cytosol)
   Genes: fig|267377.1.peg.1071 or fig|267377.1.peg.1282

6. (R)-4'-Phosphopantothenate:L-cysteine ligase, EC 6.3.2.5, 6.3.2.51
   ATP + L-Cysteine + 4-phosphopantothenate → PPi + R-4'-Phosphopantothenoyl-L-cysteine + AMP  (cytosol)
   Genes: fig|267377.1.peg.204 or fig|267377.1.peg.1606

7. 2,3-Dihydroxy-3-methylbutanoate:NADP+ oxidoreductase (isomerizing), EC 1.1.1.86
   H + NADPH + ALCTT ⇌ NADP + 2_3-Dihydroxy-isovalerate  (cytosol)
   Genes: fig|267377.1.peg.654

8. 2,3-Dihydroxy-3-methylbutanoate hydro-lyase, EC 4.2.1.9
   2_3-Dihydroxy-isovalerate → H2O + 3-Methyl-2-oxobutanoate  (cytosol)
   Genes: fig|267377.1.peg.318

9. 5,10-Methylenetetrahydrofolate:3-methyl-2-oxobutanoate, EC 2.1.2.11
   H2O + 3-Methyl-2-oxobutanoate + 5-10-Methylenetetrahydrofolate → 2-Dehydropantoate + Tetrahydrofolate  (cytosol)
   Genes: unknown gene

10. (R)-Pantoate:NADP+ 2-oxidoreductase, EC 1.1.1.169
   NADP + Pantoate ⇌ H + NADPH + 2-Dehydropantoate  (cytosol)
   Genes: fig|267377.1.peg.672 or fig|267377.1.peg.654

11. CoA:apo-[acyl-carrier-protein] pantetheinephosphotransferase, EC 2.7.8.-, 2.7.8.7
   CoA + apo-ACP → ACP + Adenosine_3-5-bisphosphate  (cytosol)
   Genes: unknown gene